One subsystem of blankName (saracardoso/Metabolic_Models), a genome-scale metabolic model of Homo sapiens: 17 reactions and 27 genes.

1. MAR00454, EC 2.7.1.28
   ATP + glyceraldehyde -> ADP + GAP + H+  (cytosol)
   Evidence: PMID 12125098 Closed in the default model.

2. MAR04315, EC 1.1.1.14
   D-glucitol + NAD+ <-> fructose + H+ + NADH  (cytosol)
   Genes: SORD

3. MAR04319, EC 2.7.1.1
   ATP + fructose -> ADP + fructose-6-phosphate + H+  (cytosol)
   Genes: HKDC1 or HK1 or HK2 or HK3
   Evidence: PMID 16906315, 7061426, 7150652, 8717435 Closed in the default model.

4. MAR04297, EC 2.7.1.105
   ATP + fructose-6-phosphate -> ADP + fructose-2,6-bisphosphate + H+  (cytosol)
   Genes: PFKFB4 or PFKFB2 or PFKFB1 or PFKFB3
   Evidence: PMID 7506254, 7688733 Closed in the default model.

5. MAR04706, EC 3.1.3.46, 3.1.3.11
   fructose-2,6-bisphosphate + H2O -> fructose-6-phosphate + Pi  (cytosol)
   Genes: TIGAR or DLX4 or PFKFB4 or PFKFB2 or PFKFB1 or PFKFB3
   Evidence: PMID 11245921, 12379646, 15170386, 15581487, 16316985, 2837207 Closed in the default model.

6. MAR04383, EC 5.3.1.8
   fructose-6-phosphate <-> mannose-6-phosphate  (cytosol)
   Genes: MPI
   Evidence: PMID 10571009, 12231825, 15033941, 2085314, 7702210, 8381960

7. MAR04385, EC 5.4.2.8
   mannose-6-phosphate -> mannose-1-phosphate  (cytosol)
   Genes: POLR3H or PMM1 or PMM2
   Evidence: PMID 10593562, 12889654, 15361947

8. MAR04386, EC 2.7.7.22, 2.7.7.13
   GDP + H+ + mannose-1-phosphate -> GDP-mannose + Pi  (cytosol)
   Genes: GMPPA or RNF123 or GMPPB or AMIGO3
   Evidence: PMID 13876695

9. MAR04399, EC 4.2.1.47
   GDP-mannose -> GDP-4-dehydro-6-deoxy-D-mannose + H2O  (cytosol)
   Genes: GMDS
   Evidence: PMID 9893952

10. MAR04400, EC 1.1.1.271
   GDP-4-dehydro-6-deoxy-D-mannose + H+ + NADH -> GDP-L-fucose + NAD+  (cytosol)
   Genes: GFUS
   Evidence: PMID 10410995, 2428310, 9603974

11. MAR04401, EC 2.7.7.30
   GDP-L-fucose + PPi <-> GTP + H+ + L-fucose-1-phosphate  (cytosol)
   Genes: TNNI3K or FPGT or FPGT-TNNI3K
   Evidence: PMID 5646162, 6251080

12. MAR04402, EC 2.7.1.52
   6-deoxy-L-galactose + ATP <-> ADP + H+ + L-fucose-1-phosphate  (cytosol)
   Genes: FCSK
   Evidence: PMID 12056818, 12413479

13. MAR08768, EC 1.1.1.271
   GDP-4-dehydro-6-deoxy-D-mannose + H+ + NADPH -> GDP-L-fucose + NADP+  (cytosol)
   Genes: GFUS

14. MAR04387, EC 2.7.7.13
   GTP + H+ + mannose-1-phosphate -> GDP-mannose + PPi  (cytosol)
   Genes: GMPPA or GMPPB or AMIGO3
   Evidence: PMID 10025667, 8549746, 9451026 Closed in the default model.

15. MAR04316, EC 1.1.1.21
   D-glucitol + NADP+ -> glucose + H+ + NADPH  (cytosol)
   Genes: AKR1B1 or AKR1B10 Closed in the default model.

16. MAR04490, EC 2.7.1.1
   ATP + mannose -> ADP + H+ + mannose-6-phosphate  (cytosol)
   Genes: HKDC1 or HK1 or HK2 or HK3
   Evidence: PMID 16906315, 7061426, 7150652, 8717435 Closed in the default model.

17. Aldehyde Reductase, EC 1.1.1.21
   D-glucitol + NAD+ -> glucose + H+ + NADH  (cytosol)
   Evidence: PMID 9537432 Closed in the default model.

Subsystem: Fructose and mannose metabolism